Organism: Homo sapiens
Category: Drug Action

## References
PMID 23314020, PMID 24141020

Pathway: Valproate w/ Template (New) Drug Action Action Pathway (PW124228)